Ether lipid metabolism in Eggerthella sp. CAG:298 (metagenomic species pangenome msp_0584)
Subsystem of Gut microbiome atlas model msp_0584, a genome-scale metabolic model of Eggerthella sp. CAG:298 (metagenomic species pangenome msp_0584). It holds 3 reactions.
The model file names no subsystems; reactions are grouped by the subsystem or pathway that their identifiers have in BiGG, VMH, KEGG or MetaCyc, so a group may be only a fragment of its pathway.

reaction | equation | compartment | EC | gene rule | PMID
Acetyl-CoA:1-alkyl-sn-glycero-3-phosphate 2-O-acetyltransferase | Acyl-CoA + 1-Alkyl-sn-glycero-3-phosphate => CoA + 2-Acyl-1-alkyl-sn-glycero-3-phosphate | cytosol | 2.3.1.51 | - | -
Plasmenylethanolamine 2-acylhydrolase | H2O + Plasmenylethanolamine => Carboxylic acid + H+ + 1-Alkenylglycerophosphoethanolamine | cytosol | 3.1.1.4 | - | -
Plasmanylcholine 2-acylhydrolase | H2O + 1-Radyl-2-acyl-sn-glycero-3-phosphocholine => Carboxylic acid + H+ + 1-Alkyl-sn-glycero-3-phosphocholine | cytosol | 3.1.1.4 | - | -